SRR9222249.asm1 (Gibbons-Lab/2021_microbiome_course_data): Methylglyoxal Metabolism
Organism: an organism or community that the file does not name
7 reactions and 9 genes.
The model file names no subsystems; reactions are grouped by the subsystem or pathway that their identifiers have in BiGG, VMH, KEGG or MetaCyc, so a group may be only a fragment of its pathway.

reaction | equation | compartment | EC | gene rule | PMID
AACTOOR: Aminoacetone:oxygen oxidoreductase(deaminating)(flavin-containing) | Aminoacetone + H2O + O2 => Hydrogen peroxide + Methylglyoxal + Ammonium | cytosol | 1.4.3.21, 1.4.3.4, 1.4.3.6 | - | -
ALR2: Aldose reductase (methylglyoxal) | H+ + Methylglyoxal + Nicotinamide adenine dinucleotide phosphate - reduced => Acetol cytosol + Nicotinamide adenine dinucleotide phosphate | cytosol | 1.1.1.- | k141_21_62 or k141_63_10 or k141_63_27 or k141_66_60 or k141_98_162 | -
LALDO2x: D-Lactaldehyde:NAD+ 1-oxidoreductase | H+ + Methylglyoxal + Nicotinamide adenine dinucleotide - reduced => D-Lactaldehyde + Nicotinamide adenine dinucleotide | cytosol | 1.1.1.78, 1.1.1.79 | k141_21_62 or k141_98_162 | -
LCARR: Lacaldehyde reductase (R-propane-1,2-diol forming) | H+ + D-Lactaldehyde + Nicotinamide adenine dinucleotide - reduced <=> (R)-Propane-1,2-diol + Nicotinamide adenine dinucleotide | cytosol | 1.1.1.77 | k141_21_62 | -
LGTHL: Lactoylglutathione lyase | Reduced glutathione + Methylglyoxal => (R)-S-Lactoylglutathione | cytosol | 4.4.1.5 | k141_36_94 | -
GLYOX: Hydroxyacylglutathione hydrolase | H2O + (R)-S-Lactoylglutathione => Reduced glutathione + H+ + D-Lactate | cytosol | 3.1.2.6 | k141_63_105 | -
MGSA: Methylglyoxal synthase | Dihydroxyacetone phosphate => Methylglyoxal + Phosphate | cytosol | 4.2.3.3 | k141_22_83 or k141_63_151 (can also be spontaneous) | -

Genes: k141_21_62, k141_63_10, k141_63_27, k141_66_60, k141_98_162, k141_63_105, k141_36_94, k141_22_83, k141_63_151